AGORA2 Clostridium butyricum 60E 3: Ubiquinone and other terpenoid-quinone biosynthesis
Organism: Clostridium butyricum 60E 3
18 reactions and 1 gene.

- chorismate → 4-hydroxybenzoate + Pyruvate in the cytosol. Chorismate pyruvate lyase (EC 4.1.3.40), no gene assigned.
- 4-hydroxybenzoate + all-trans-Octaprenyl diphosphate → 3-Octaprenyl-4-hydroxybenzoate + Diphosphate in the cytosol. Hydroxybenzoate octaprenyltransferase (EC 2.5.1.39), no gene assigned.
- 3-Octaprenyl-4-hydroxybenzoate + proton → 2-Octaprenylphenol + Carbon dioxide in the cytosol. Octaprenyl-hydroxybenzoate decarboxylase (EC 4.1.1.-), encoded by 997898.4.2610_6.peg.
- 2-Octaprenylphenol + 2 ATP + 3 Water + Nicotinamide adenine dinucleotide → 2-Octaprenyl-6-hydroxyphenol + 2 ADP + 3 proton + Nicotinamide adenine dinucleotide - reduced + 2 hydrogenphosphate in the cytosol. 2-Octaprenylphenol hydroxylase (anaerobic), no gene assigned.
- 2-Octaprenyl-6-hydroxyphenol + S-Adenosyl-L-methionine → 2-Octaprenyl-6-methoxyphenol + S-Adenosyl-L-homocysteine + proton in the cytosol. 2-octaprenyl-6-hydroxyphenol methylase (EC 2.1.1.222, 2.1.1.64), no gene assigned.
- 2-Octaprenyl-6-methoxyphenol + 2 ATP + 3 Water + Nicotinamide adenine dinucleotide → 2-Octaprenyl-6-methoxy-1,4-benzoquinol + 2 ADP + 3 proton + Nicotinamide adenine dinucleotide - reduced + 2 hydrogenphosphate in the cytosol. 2-octaprenyl-6-methoxyphenol hydroxylase (anaerobic) (EC 1.14.13.-), no gene assigned.
- 2-Octaprenyl-6-methoxy-1,4-benzoquinol + S-Adenosyl-L-methionine → 2-Octaprenyl-3-methyl-6-methoxy- 1,4-benzoquinol + S-Adenosyl-L-homocysteine + proton in the cytosol. 2-Octaprenyl-6-methoxy-benzoquinol methylase (EC 2.1.1.201), no gene assigned.
- 2-Octaprenyl-3-methyl-6-methoxy- 1,4-benzoquinol + 2 ATP + 3 Water + Nicotinamide adenine dinucleotide → 2-Octaprenyl-3-methyl-5-hydroxy-6-methoxy-1,4-benzoquinol + 2 ADP + 3 proton + Nicotinamide adenine dinucleotide - reduced + 2 hydrogenphosphate in the cytosol. 2-Octaprenyl-3-methyl-6-methoxy-1,4-benzoquinol hydroxylase (anaerobic) (EC 1.14.13.-), no gene assigned.
- 2-Octaprenyl-3-methyl-5-hydroxy-6-methoxy-1,4-benzoquinol + S-Adenosyl-L-methionine → S-Adenosyl-L-homocysteine + proton + Ubiquinol-8 in the cytosol. 3-Dimethylubiquinonol 3-methyltransferase (EC 2.1.1.64), no gene assigned.
- S-Adenosyl-L-homocysteine + proton + Menaquinone 7 → 2-Demethylmenaquinone 7 + S-Adenosyl-L-methionine in the cytosol. S-adenosylmethione:2-demthylmenaquinone methyltransferase (menaquinone 7), reversed (EC 2.1.1.163), no gene assigned.
- 2-Demethylmenaquinone 7 + Carbon dioxide + Nicotinamide adenine dinucleotide - reduced + Diphosphate → 1,4-Dihydroxy-2-naphthoate + all-trans-Heptaprenyl diphosphate + Nicotinamide adenine dinucleotide in the cytosol. 1,4-dihydroxy-2-naphthoate polyprenyltransferase (EC 2.5.1.74), no gene assigned.
- 1,4-Dihydroxy-2-naphthoate + proton + all-trans-Octaprenyl diphosphate → 2-Demethylmenaquinol 8 + Carbon dioxide + Diphosphate in the cytosol. 1,4-dihydroxy-2-naphthoate octaprenyltransferase (EC 2.5.1.74), no gene assigned.
- 2-Demethylmenaquinol 8 + S-Adenosyl-L-methionine → S-Adenosyl-L-homocysteine + proton + Menaquinol 8 in the cytosol. S-adenosylmethione:2-demthylmenaquinole methyltransferase (menaquinone 8) (EC 2.1.1.163), no gene assigned.
- 2-Oxoglutarate + proton + Isochorismate ⇌ 2-Succinyl-6-hydroxy-2,4-cyclohexadiene-1-carboxylate + Carbon dioxide + Pyruvate in the cytosol. 2 succinyl 6 hydroxy 2 4 cyclohexadiene 1 carboxylate synthase (EC 4.2.99.20, 2.2.1.9), no gene assigned.
- 2-Succinyl-6-hydroxy-2,4-cyclohexadiene-1-carboxylate → Water + o-Succinylbenzoate in the cytosol. O-succinylbenzoate-CoA synthase (EC 4.2.1.-), no gene assigned.
- ATP + Coenzyme A + o-Succinylbenzoate → AMP + Diphosphate + O-Succinylbenzoyl-CoA in the cytosol. o-succinylbenzoate-CoA ligase (EC 6.2.1.26), no gene assigned.
- O-Succinylbenzoyl-CoA → Coenzyme A + 1,4-Dihydroxy-2-naphthoate in the cytosol. naphthoate synthase (EC 4.1.3.36), no gene assigned.
- chorismate ⇌ Isochorismate in the cytosol. isochorismate synthase (EC 5.4.99.6), no gene assigned.